Pentose phosphate pathway in Streptococcus equi subsp. equi
Subsystem of 148942.549 (emmamglass/PATHGENN), a genome-scale metabolic model of Streptococcus equi subsp. equi. It holds 15 reactions and 27 genes.
The model file names no subsystems; reactions are grouped by the subsystem or pathway that their identifiers have in BiGG, VMH, KEGG or MetaCyc, so a group may be only a fragment of its pathway.
The model names genes by KEGG entries, such as sez:Sez_0688. These are probably homologs, not this organism's own genes.

reaction | equation | compartment | EC | gene rule | PMID
2-Dehydro-3-Deoxy-D-Gluconate-6-Phosphate D-Glyceraldehyde-3-Phosphate-Lyase | 2-Keto-3-deoxy-6-phosphogluconate ⇌ Glyceraldehyde3-phosphate + Pyruvate | cytosol | 4.1.2.-, 4.1.2.14 | sez:Sez_0688 or sezo:SeseC_01682 | -
Transketolase | alpha-D-Ribose 5-phosphate + D-Xylulose5-phosphate ⇌ Sedoheptulose7-phosphate + Glyceraldehyde3-phosphate | cytosol | 2.2.1.1 | apv:Apar_0129 or sez:Sez_1600 or sezo:SeseC_00135 or sezo:SeseC_00137 | -
D-Fructose 6-phosphate:D-glyceraldehyde-3-phosphate glycolaldehyde transferase | D-Xylulose5-phosphate + D-Erythrose4-phosphate ⇌ Glyceraldehyde3-phosphate + 6-O-phosphonato-beta-D-fructofuranose | cytosol | 2.2.1.1 | apv:Apar_0129 or sez:Sez_1600 or sezo:SeseC_00135 or sezo:SeseC_00137 | -
Transaldolase | Glyceraldehyde3-phosphate + Sedoheptulose7-phosphate ⇌ D-fructose-6-phosphate + D-Erythrose4-phosphate | cytosol | 2.2.1.2 | seu:SEQ_1819 or seq:SZO_18160 | -
2-Deoxy-D-Ribose-5-Phosphate Acetaldehyde-Lyase (D-Glyceraldehyde-3-Phosphate-Forming) | deoxyribose-5-phosphate ⇌ Acetaldehyde + Glyceraldehyde3-phosphate | cytosol | 4.1.2.4 | sez:Sez_0934 | -
D-Arabino-Hex-3-Ulose-6-Phosphate Isomerase | D-arabino-6-Phospho-hex-3-ulose ⇌ 6-O-phosphonato-beta-D-fructofuranose | cytosol | 5.3.1.27 | beo:BEH_12935 | -
Ribokinase | D-Ribose + ATP ⇌ ribose-5-phosphate + ADP + H+ | cytosol | 2.7.1.15 | mbj:KQ51_01759 or bhan:CGC63_08845 or sezo:SeseC_00566 or thq:T2812B_09120 | -
5-phosphoribose pyrophosphorylase | ATP + ribose-5-phosphate ⇌ AMP + H+ + PRPP | cytosol | 2.7.6.1 | sez:Sez_1047 or sez:Sez_0019 | -
5-phosphoribose isomerase | ribose-5-phosphate ⇌ D-Ribulose5-phosphate | cytosol | 5.3.1.6 | sde:Sde_0612 or sez:Sez_1165 | -
Phosphogluconate Dehydrogenase (Decarboxylating) | 6-Phospho-D-gluconate + NADP ⇌ D-Ribulose5-phosphate + NADPH + CO2 | cytosol | 1.1.1.351, 1.1.1.44 | snu:SPNA45_01674 or elb:VO54_00018 | -
Erythrose-4-Phosphate Epimerase | D-Ribulose5-phosphate ⇌ D-Xylulose5-phosphate | cytosol | 5.1.3.1 | seu:SEQ_0334 | -
ATP:2-dehydro-3-deoxy-D-gluconate 6-phosphotransferase | ATP + 2-keto-3-deoxygluconate ⇌ 2-Dehydro-3-deoxy-D-galactonate 6-phosphate + ADP + H+ | cytosol | 2.7.1.45 | seq:SZO_13160 or seq:SZO_06660 | -
Phosphoglucomutase | Ribose 1-phosphate ⇌ alpha-D-Ribose 5-phosphate | cytosol | 5.4.2.2, 5.4.2.7 | salx:SALLE_v1c03860 or seq:SZO_08080 or seu:SEQ_1067 or sez:Sez_0613 | -
2-Deoxy-D-ribose 1-phosphate 1,5-phosphomutase | deoxyribose-1-phosphate ⇌ deoxyribose-5-phosphate | cytosol | 5.4.2.7 | seq:SZO_08080 | -
Deoxyribokinase | deoxyribose-5-phosphate + ADP + H+ ⇌ Thyminose + ATP | cytosol | 2.7.1.15 | mbj:KQ51_01759 or bhan:CGC63_08845 or sezo:SeseC_00566 or thq:T2812B_09120 | -